GCA_025147325.1 (dienerlab/2026_strain_course): adenosine ribonucleotides de novo biosynthesis
Organism: an organism or community that the file does not name
5 reactions and 3 genes.

reaction | equation | compartment | EC | gene rule | PMID
rxn00097_c0: ATP:AMP phosphotransferase | H+ + ATP + AMP <=> 2 ADP | cytosol | 2.7.4.3 | CP102262_1_1325 | -
rxn00838_c0: IMP:L-aspartate ligase (GDP-forming) | L-Aspartate + GTP + IMP => 2 H+ + Phosphate + GDP + Adenylosuccinate | cytosol | 6.3.4.4 | CP102262_1_3081 | -
rxn00800_c0: N6-(1,2-dicarboxyethyl)AMP AMP-lyase (fumarate-forming) | Adenylosuccinate <=> AMP + Fumarate | cytosol | 4.3.2.2 | CP102262_1_1129 | -
rxn03136_c0: 1-(5'-Phosphoribosyl)-5-amino-4-(N-succinocarboxamide)-imidazole AMP-lyase | SAICAR <=> H+ + Fumarate + AICAR | cytosol | 4.3.2.2 | CP102262_1_1129 | -
rxn01127_c0: ATP:dAMP phosphotransferase | H+ + ATP + dAMP <=> ADP + dADP | cytosol | 2.7.4.3 | CP102262_1_1325 | -

Genes: CP102262_1_1325, CP102262_1_1129, CP102262_1_3081